AGORA2 Enterococcus faecium TX0133A: Fatty acid synthesis
Organism: Enterococcus faecium TX0133A
102 reactions and 7 genes.

1. 2-methylpropionyl-ACPmalonyl-[acyl-carrier-protein] C-acyltransferase (decarboxylating) (3OAS2M3), EC 2.3.1.41
   2-methylpropionyl-ACP,isobutyryl-ACP + H+ + Malonyl-[acyl-carrier protein] => 4-methyl-3-oxo-pentanoyl-ACP + acyl carrier protein + CO2  (cytosol)
   Genes: HMPREF9523_RS02880 and HMPREF9523_RS02900

2. 4-methyl-3-oxo-pentanoyl-ACPNADP+ oxidoreductase (3OAR4M5), EC 1.1.1.100
   4-methyl-3-oxo-pentanoyl-ACP + H+ + NADPH <=> 4-methyl-3-hydroxy-pentanoyl-ACP + NADP+  (cytosol)
   Genes: HMPREF9523_RS02895 or HMPREF9523_RS07040

3. 3-methylbutanoyl-ACPmalonyl-[acyl-carrier-protein] C-acyltransferase (decarboxylating) (3OAS3M4), EC 2.3.1.41
   3-methylbutanoyl-ACP,isovaleryl-ACP + H+ + Malonyl-[acyl-carrier protein] => 5-methyl-3-oxo-hexanoyl-ACP + acyl carrier protein + CO2  (cytosol)
   Genes: HMPREF9523_RS02900 and HMPREF9523_RS02880

4. 5-methyl-3-oxo-hexanoyl-ACPNADP+ oxidoreductase (3OAR5M6), EC 1.1.1.100
   5-methyl-3-oxo-hexanoyl-ACP + H+ + NADPH <=> 5-methyl-3-hydroxy-hexanoyl-ACP + NADP+  (cytosol)
   Genes: HMPREF9523_RS07040 or HMPREF9523_RS02895

5. 5-methyl-3-hydroxy-hexanoyl-ACP hydro-lyase (3HAD5M6), EC 4.2.1.59
   5-methyl-3-hydroxy-hexanoyl-ACP => 5-methyl-trans-hex-2-enoyl-ACP + H2O  (cytosol)

6. 5-methyl-trans-hex-2-enoyl-ACPNAD+ oxidoreductase (A-specific) (EAR5M6x), EC 1.3.1.9
   5-methyl-trans-hex-2-enoyl-ACP + H+ + NADH => 5-methyl-hexanoyl-ACP + NAD+  (cytosol)
   Genes: HMPREF9523_RS11775

7. 5-methyl-hexanoyl-ACPmalonyl-[acyl-carrier-protein] C-acyltransferase (decarboxylating) (3OAS5M6), EC 2.3.1.41
   5-methyl-hexanoyl-ACP + H+ + Malonyl-[acyl-carrier protein] => 7-methyl-3-oxo-octanoyl-ACP + acyl carrier protein + CO2  (cytosol)
   Genes: HMPREF9523_RS02880 and HMPREF9523_RS02900

8. 7-methyl-3-oxo-octanoyl-ACPNADP+ oxidoreductase (3OAR7M8), EC 1.1.1.100
   7-methyl-3-oxo-octanoyl-ACP + H+ + NADPH <=> 7-methyl-3-hydroxy-octanoyl-ACP + NADP+  (cytosol)
   Genes: HMPREF9523_RS02895 or HMPREF9523_RS07040

9. 7-methyl-3-hydroxy-octanoyl-ACP hydro-lyase (3HAD7M8), EC 4.2.1.59
   7-methyl-3-hydroxy-octanoyl-ACP => 7-methyl-trans-oct-2-enoyl-ACP + H2O  (cytosol)

10. 7-methyl-trans-oct-2-enoyl-ACPNAD+ oxidoreductase (A-specific) (EAR7M8x), EC 1.3.1.9
   7-methyl-trans-oct-2-enoyl-ACP + H+ + NADH => 7-methyl-octanoyl-ACP + NAD+  (cytosol)
   Genes: HMPREF9523_RS11775

11. 7-methyl-octanoyl-ACPmalonyl-[acyl-carrier-protein] C-acyltransferase (decarboxylating) (3OAS7M8), EC 2.3.1.41
   7-methyl-octanoyl-ACP + H+ + Malonyl-[acyl-carrier protein] => 9-methyl-3-oxo-decanoyl-ACP + acyl carrier protein + CO2  (cytosol)
   Genes: HMPREF9523_RS02880 and HMPREF9523_RS02900

12. 9-methyl-3-oxo-decanoyl-ACPNADP+ oxidoreductase (3OAR9M10), EC 1.1.1.100
   9-methyl-3-oxo-decanoyl-ACP + H+ + NADPH <=> 9-methyl-3-hydroxy-decanoyl-ACP + NADP+  (cytosol)
   Genes: HMPREF9523_RS02895 or HMPREF9523_RS07040

13. 9-methyl-3-hydroxy-decanoyl-ACP hydro-lyase (3HAD9M10), EC 4.2.1.59
   9-methyl-3-hydroxy-decanoyl-ACP => 9-methyl-trans-dec-2-enoyl-ACP + H2O  (cytosol)

14. 9-methyl-trans-dec-2-enoyl-ACPNAD+ oxidoreductase (A-specific) (EAR9M10x), EC 1.3.1.9
   9-methyl-trans-dec-2-enoyl-ACP + H+ + NADH => 9-methyl-decanoyl-ACP + NAD+  (cytosol)
   Genes: HMPREF9523_RS11775

15. 9-methyl-decanoyl-ACPmalonyl-[acyl-carrier-protein] C-acyltransferase (decarboxylating) (3OAS9M10), EC 2.3.1.41
   9-methyl-decanoyl-ACP + H+ + Malonyl-[acyl-carrier protein] => 11-methyl-3-oxo-dodecanoyl-ACP + acyl carrier protein + CO2  (cytosol)
   Genes: HMPREF9523_RS02900 and HMPREF9523_RS02880

16. 11-methyl-3-oxo-dodecanoyl-ACPNADP+ oxidoreductase (3OAR11M12), EC 1.1.1.100
   11-methyl-3-oxo-dodecanoyl-ACP + H+ + NADPH <=> 11-methyl-3-hydroxy-dodecanoyl-ACP + NADP+  (cytosol)
   Genes: HMPREF9523_RS07040 or HMPREF9523_RS02895

17. 11-methyl-3-hydroxy-dodecanoyl-ACP hydro-lyase (3HAD11M12), EC 4.2.1.59
   11-methyl-3-hydroxy-dodecanoyl-ACP => 11-methyl-trans-dodec-2-enoyl-ACP + H2O  (cytosol)

18. 11-methyl-trans-dodec-2-enoyl-ACPNAD+ oxidoreductase (A-specific) (EAR11M12x), EC 1.3.1.9
   11-methyl-trans-dodec-2-enoyl-ACP + H+ + NADH => 11-methyl-dodecanoyl-ACP + NAD+  (cytosol)
   Genes: HMPREF9523_RS11775

19. 11-methyl-dodecanoyl-ACPmalonyl-[acyl-carrier-protein] C-acyltransferase (decarboxylating) (3OAS11M12), EC 2.3.1.41
   11-methyl-dodecanoyl-ACP + H+ + Malonyl-[acyl-carrier protein] => 13-methyl-3-oxo-tetra-decanoyl-ACP + acyl carrier protein + CO2  (cytosol)
   Genes: HMPREF9523_RS02880 and HMPREF9523_RS02900

20. 13-methyl-3-oxo-tetra-decanoyl-ACPNADP+ oxidoreductase (3OAR13M14), EC 1.1.1.100
   13-methyl-3-oxo-tetra-decanoyl-ACP + H+ + NADPH <=> 13-methyl-3-hydroxy-tetra-decanoyl-ACP + NADP+  (cytosol)
   Genes: HMPREF9523_RS07040 or HMPREF9523_RS02895

21. 13-methyl-3-hydroxy-tetra-decanoyl-ACP hydro-lyase (3HAD13M14), EC 4.2.1.59
   13-methyl-3-hydroxy-tetra-decanoyl-ACP => 13-methyl-trans-tetra-dec-2-enoyl-ACP + H2O  (cytosol)

22. 13-methyl-trans-tetra-dec-2-enoyl-ACPNAD+ oxidoreductase (A-specific) (EAR13M14x), EC 1.3.1.9
   13-methyl-trans-tetra-dec-2-enoyl-ACP + H+ + NADH => 13-methyl-tetra-decanoyl-ACP + NAD+  (cytosol)
   Genes: HMPREF9523_RS11775

23. 13-methyl-tetra-decanoyl-ACPmalonyl-[acyl-carrier-protein] C-acyltransferase (decarboxylating) (3OAS13M14), EC 2.3.1.41
   13-methyl-tetra-decanoyl-ACP + H+ + Malonyl-[acyl-carrier protein] => 15-methyl-3-oxo-hexa-decanoyl-ACP + acyl carrier protein + CO2  (cytosol)
   Genes: HMPREF9523_RS02880 and HMPREF9523_RS02900

24. 15-methyl-3-oxo-hexa-decanoyl-ACPNADP+ oxidoreductase (3OAR15M16), EC 1.1.1.100
   15-methyl-3-oxo-hexa-decanoyl-ACP + H+ + NADPH <=> 15-methyl-3-hydroxy-hexa-decanoyl-ACP + NADP+  (cytosol)
   Genes: HMPREF9523_RS07040 or HMPREF9523_RS02895

25. 15-methyl-3-hydroxy-hexa-decanoyl-ACP hydro-lyase (3HAD15M16), EC 4.2.1.59
   15-methyl-3-hydroxy-hexa-decanoyl-ACP => 15-methyl-trans-hexa-dec-2-enoyl-ACP + H2O  (cytosol)

26. 15-methyl-trans-hexa-dec-2-enoyl-ACPNAD+ oxidoreductase (A-specific) (EAR15M16x), EC 1.3.1.9
   15-methyl-trans-hexa-dec-2-enoyl-ACP + H+ + NADH => 15-methyl-hexa-decanoyl-ACP + NAD+  (cytosol)
   Genes: HMPREF9523_RS11775

27. 4-methyl-3-oxo-hexanoyl-ACPmalonyl-[acyl-carrier-protein] C-acyltransferase (decarboxylating) (3OAS4M3O6), EC 2.3.1.41
   2-methylbutanoyl-ACP,2-methylbutyryl-ACP + H+ + Malonyl-[acyl-carrier protein] => 4-methyl-3-oxo-hexanoyl-ACP + acyl carrier protein + CO2  (cytosol)
   Genes: HMPREF9523_RS02880 and HMPREF9523_RS02900

28. 4-methyl-3-oxo-hexanoyl-ACPNADP+ oxidoreductase (3OAR4M6), EC 1.1.1.100
   4-methyl-3-oxo-hexanoyl-ACP + H+ + NADPH <=> 4-methyl-3-hydroxy-hexanoyl-ACP + NADP+  (cytosol)
   Genes: HMPREF9523_RS07040 or HMPREF9523_RS02895

29. 4-methyl-3-hydroxy-hexanoyl-ACP hydro-lyase (3HAD4M6), EC 4.2.1.59
   4-methyl-3-hydroxy-hexanoyl-ACP => 4-methyl-trans-hex-2-enoyl-ACP + H2O  (cytosol)

30. 4-methyl-trans-hex-2-enoyl-ACPNAD+ oxidoreductase (A-specific) (EAR4M6x), EC 1.3.1.9
   4-methyl-trans-hex-2-enoyl-ACP + H+ + NADH => 4-methyl-hexanoyl-ACP + NAD+  (cytosol)
   Genes: HMPREF9523_RS11775

31. 4-methyl-hexanoyl-ACPmalonyl-[acyl-carrier-protein] C-acyltransferase (decarboxylating) (3OAS4M6), EC 2.3.1.41
   4-methyl-hexanoyl-ACP + H+ + Malonyl-[acyl-carrier protein] => 6-methyl-3-oxo-octanoyl-ACP + acyl carrier protein + CO2  (cytosol)
   Genes: HMPREF9523_RS02880 and HMPREF9523_RS02900

32. 6-methyl-3-oxo-octanoyl-ACPNADP+ oxidoreductase (3OAR6M8), EC 1.1.1.100
   6-methyl-3-oxo-octanoyl-ACP + H+ + NADPH <=> 6-methyl-3-hydroxy-octanoyl-ACP + NADP+  (cytosol)
   Genes: HMPREF9523_RS02895 or HMPREF9523_RS07040

33. 6-methyl-3-hydroxy-octanoyl-ACP hydro-lyase (3HAD6M8), EC 4.2.1.59
   6-methyl-3-hydroxy-octanoyl-ACP => 6-methyl-trans-oct-2-enoyl-ACP + H2O  (cytosol)

34. 6-methyl-trans-oct-2-enoyl-ACPNAD+ oxidoreductase (A-specific) (EAR6M8x), EC 1.3.1.9
   6-methyl-trans-oct-2-enoyl-ACP + H+ + NADH => 6-methyl-octanoyl-ACP + NAD+  (cytosol)
   Genes: HMPREF9523_RS11775

35. 6-methyl-octanoyl-ACPmalonyl-[acyl-carrier-protein] C-acyltransferase (decarboxylating) (3OAS6M8), EC 2.3.1.41
   6-methyl-octanoyl-ACP + H+ + Malonyl-[acyl-carrier protein] => 8-methyl-3-oxo-decanoyl-ACP + acyl carrier protein + CO2  (cytosol)
   Genes: HMPREF9523_RS02900 and HMPREF9523_RS02880

36. 8-methyl-3-oxo-decanoyl-ACPNADP+ oxidoreductase (3OAR8M10), EC 1.1.1.100
   8-methyl-3-oxo-decanoyl-ACP + H+ + NADPH <=> 8-methyl-3-hydroxy-decanoyl-ACP + NADP+  (cytosol)
   Genes: HMPREF9523_RS07040 or HMPREF9523_RS02895

37. 8-methyl-3-hydroxy-decanoyl-ACP hydro-lyase (3HAD8M10), EC 4.2.1.59
   8-methyl-3-hydroxy-decanoyl-ACP => 8-methyl-trans-dec-2-enoyl-ACP + H2O  (cytosol)

38. 8-methyl-trans-dec-2-enoyl-ACPNAD+ oxidoreductase (A-specific) (EAR8M10x), EC 1.3.1.9
   8-methyl-trans-dec-2-enoyl-ACP + H+ + NADH => 8-methyl-decanoyl-ACP + NAD+  (cytosol)
   Genes: HMPREF9523_RS11775

39. 8-methyl-decanoyl-ACPmalonyl-[acyl-carrier-protein] C-acyltransferase (decarboxylating) (3OAS8M10), EC 2.3.1.41
   8-methyl-decanoyl-ACP + H+ + Malonyl-[acyl-carrier protein] => 10-methyl-3-oxo-dodecanoyl-ACP + acyl carrier protein + CO2  (cytosol)
   Genes: HMPREF9523_RS02880 and HMPREF9523_RS02900

40. 10-methyl-3-oxo-dodecanoyl-ACPNADP+ oxidoreductase (3OAR10M12), EC 1.1.1.100
   10-methyl-3-oxo-dodecanoyl-ACP + H+ + NADPH <=> 10-methyl-3-hydroxy-dodecanoyl-ACP + NADP+  (cytosol)
   Genes: HMPREF9523_RS02895 or HMPREF9523_RS07040

41. 10-methyl-3-hydroxy-dodecanoyl-ACP hydro-lyase (3HAD10M12), EC 4.2.1.59
   10-methyl-3-hydroxy-dodecanoyl-ACP => 10-methyl-trans-dodec-2-enoyl-ACP + H2O  (cytosol)

42. 10-methyl-trans-dodec-2-enoyl-ACPNAD+ oxidoreductase (A-specific) (EAR10M12x), EC 1.3.1.9
   10-methyl-trans-dodec-2-enoyl-ACP + H+ + NADH => 10-methyl-dodecanoyl-ACP + NAD+  (cytosol)
   Genes: HMPREF9523_RS11775

43. 10-methyl-dodecanoyl-ACPmalonyl-[acyl-carrier-protein] C-acyltransferase (decarboxylating) (3OAS10M12), EC 2.3.1.41
   10-methyl-dodecanoyl-ACP + H+ + Malonyl-[acyl-carrier protein] => 12-methyl-3-oxo-tetra-decanoyl-ACP + acyl carrier protein + CO2  (cytosol)
   Genes: HMPREF9523_RS02900 and HMPREF9523_RS02880

44. 12-methyl-3-oxo-tetra-decanoyl-ACPNADP+ oxidoreductase (3OAR12M14), EC 1.1.1.100
   12-methyl-3-oxo-tetra-decanoyl-ACP + H+ + NADPH <=> 12-methyl-3-hydroxy-tetra-decanoyl-ACP + NADP+  (cytosol)
   Genes: HMPREF9523_RS07040 or HMPREF9523_RS02895

45. 12-methyl-3-hydroxy-tetra-decanoyl-ACP hydro-lyase (3HAD12M14), EC 4.2.1.59
   12-methyl-3-hydroxy-tetra-decanoyl-ACP => 12-methyl-trans-tetra-dec-2-enoyl-ACP + H2O  (cytosol)

46. 12-methyl-trans-tetra-dec-2-enoyl-ACPNAD+ oxidoreductase (A-specific) (EAR12M14x), EC 1.3.1.9
   12-methyl-trans-tetra-dec-2-enoyl-ACP + H+ + NADH => 12-methyl-tetra-decanoyl-ACP + NAD+  (cytosol)
   Genes: HMPREF9523_RS11775

47. 12-methyl-tetra-decanoyl-ACPmalonyl-[acyl-carrier-protein] C-acyltransferase (decarboxylating) (3OAS12M14), EC 2.3.1.41
   12-methyl-tetra-decanoyl-ACP + H+ + Malonyl-[acyl-carrier protein] => 14-methyl-3-oxo-hexa-decanoyl-ACP + acyl carrier protein + CO2  (cytosol)
   Genes: HMPREF9523_RS02880 and HMPREF9523_RS02900

48. 14-methyl-3-oxo-hexa-decanoyl-ACPNADP+ oxidoreductase (3OAR14M16), EC 1.1.1.100
   14-methyl-3-oxo-hexa-decanoyl-ACP + H+ + NADPH <=> 14-methyl-3-hydroxy-hexa-decanoyl-ACP + NADP+  (cytosol)
   Genes: HMPREF9523_RS02895 or HMPREF9523_RS07040

49. 14-methyl-3-hydroxy-hexa-decanoyl-ACP hydro-lyase (3HAD14M16), EC 4.2.1.59
   14-methyl-3-hydroxy-hexa-decanoyl-ACP => 14-methyl-trans-hexa-dec-2-enoyl-ACP + H2O  (cytosol)

50. 14-methyl-trans-hexa-dec-2-enoyl-ACPNAD+ oxidoreductase (A-specific) (EAR14M16x), EC 1.3.1.9
   14-methyl-trans-hexa-dec-2-enoyl-ACP + H+ + NADH => 14-methyl-hexa-decanoyl-ACP + NAD+  (cytosol)
   Genes: HMPREF9523_RS11775

51. enoyl-[acyl-carrier-protein] reductase (NADH) (n-C10:0) (EAR100x), EC 1.3.1.9
   H+ + NADH + trans-Dec-2-enoyl-[acyl-carrier protein] => Decanoyl-ACP (n-C10:0ACP) + NAD+  (cytosol)
   Genes: HMPREF9523_RS11775

52. 3-oxoacyl-[acyl-carrier-protein] synthase (n-C12:0) (3OAS120), EC 2.3.1.41
   Decanoyl-ACP (n-C10:0ACP) + H+ + Malonyl-[acyl-carrier protein] => 3-Oxododecanoyl-[acyl-carrier protein] + acyl carrier protein + CO2  (cytosol)
   Genes: HMPREF9523_RS02900 and HMPREF9523_RS02880

53. 3-oxoacyl-[acyl-carrier-protein] reductase (n-C12:0) (3OAR120), EC 1.1.1.100
   3-Oxododecanoyl-[acyl-carrier protein] + H+ + NADPH <=> (R)-3-Hydroxydodecanoyl-[acyl-carrier protein] + NADP+  (cytosol)
   Genes: HMPREF9523_RS02895 or HMPREF9523_RS07040

54. 10-methyl-trans-undec-2-enoyl-ACPNAD+ oxidoreductase (A-specific) (EAR10M11x), EC 1.3.1.9
   10-methyl-trans-undec-2-enoyl-ACP + H+ + NADH => 10-methyl-undecanoyl-ACP + NAD+  (cytosol)
   Genes: HMPREF9523_RS11775

55. 10-methyl-undecanoyl-ACPmalonyl-[acyl-carrier-protein] C-acyltransferase (decarboxylating) (3OAS10M11), EC 2.3.1.41
   10-methyl-undecanoyl-ACP + H+ + Malonyl-[acyl-carrier protein] => 12-methyl-3-oxo-tridecanoyl-ACP + acyl carrier protein + CO2  (cytosol)
   Genes: HMPREF9523_RS02900 and HMPREF9523_RS02880

56. 12-methyl-3-oxo-tridecanoyl-ACPNADP+ oxidoreductase (3OAR12M13), EC 1.1.1.100
   12-methyl-3-oxo-tridecanoyl-ACP + H+ + NADPH <=> 12-methyl-3-hydroxy-tridecanoyl-ACP + NADP+  (cytosol)
   Genes: HMPREF9523_RS02895 or HMPREF9523_RS07040

57. enoyl-[acyl-carrier-protein] reductase (NADH) (n-C12:0) (EAR120x), EC 1.3.1.9
   H+ + NADH + trans-Dodec-2-enoyl-[acyl-carrier protein] => Dodecanoyl-ACP (n-C12:0ACP) + NAD+  (cytosol)
   Genes: HMPREF9523_RS11775

58. 3-oxoacyl-[acyl-carrier-protein] synthase (n-C14:0) (3OAS140), EC 2.3.1.41
   Dodecanoyl-ACP (n-C12:0ACP) + H+ + Malonyl-[acyl-carrier protein] => 3-Oxotetradecanoyl-[acyl-carrier protein] + acyl carrier protein + CO2  (cytosol)
   Genes: HMPREF9523_RS02900 and HMPREF9523_RS02880

59. 3-oxoacyl-[acyl-carrier-protein] reductase (n-C14:0) (3OAR140), EC 1.1.1.100
   3-Oxotetradecanoyl-[acyl-carrier protein] + H+ + NADPH <=> (R)-3-Hydroxytetradecanoyl-[acyl-carrier protein] + NADP+  (cytosol)
   Genes: HMPREF9523_RS07040 or HMPREF9523_RS02895

60. 12-methyl-trans-tridec-2-enoyl-ACPNAD+ oxidoreductase (A-specific) (EAR12M13x), EC 1.3.1.9
   12-methyl-trans-tridec-2-enoyl-ACP + H+ + NADH => 12-methyl-tridecanoyl-ACP + NAD+  (cytosol)
   Genes: HMPREF9523_RS11775

61. 12-methyl-tridecanoyl-ACPmalonyl-[acyl-carrier-protein] C-acyltransferase (decarboxylating) (3OAS12M13), EC 2.3.1.41
   12-methyl-tridecanoyl-ACP + H+ + Malonyl-[acyl-carrier protein] => 14-methyl-3-oxo-pentadecanoyl-ACP + acyl carrier protein + CO2  (cytosol)
   Genes: HMPREF9523_RS02900 and HMPREF9523_RS02880

62. 14-methyl-3-oxo-pentadecanoyl-ACPNADP+ oxidoreductase (3OAR14M15), EC 1.1.1.100
   14-methyl-3-oxo-pentadecanoyl-ACP + H+ + NADPH <=> 14-methyl-3-hydroxy-pentadecanoyl-ACP + NADP+  (cytosol)
   Genes: HMPREF9523_RS07040 or HMPREF9523_RS02895

63. enoyl-[acyl-carrier-protein] reductase (NADH) (n-C14:0) (EAR140x), EC 1.3.1.9
   H+ + NADH + trans-Tetradec-2-enoyl-[acyl-carrier protein] => Myristoyl-ACP (n-C14:0ACP) + NAD+  (cytosol)
   Genes: HMPREF9523_RS11775

64. 3-oxoacyl-[acyl-carrier-protein] synthase (n-C16:0) (3OAS160), EC 2.3.1.41
   H+ + Malonyl-[acyl-carrier protein] + Myristoyl-ACP (n-C14:0ACP) => 3-Oxohexadecanoyl-[acyl-carrier protein] + acyl carrier protein + CO2  (cytosol)
   Genes: HMPREF9523_RS02880 and HMPREF9523_RS02900

65. 3-oxoacyl-[acyl-carrier-protein] reductase (n-C16:0) (3OAR160), EC 1.1.1.100
   3-Oxohexadecanoyl-[acyl-carrier protein] + H+ + NADPH <=> R-3-hydroxypalmitoyl-[acyl-carrier protein] + NADP+  (cytosol)
   Genes: HMPREF9523_RS07040 or HMPREF9523_RS02895

66. 14-methyl-trans-pentadec-2-enoyl-ACPNAD+ oxidoreductase (A-specific) (EAR14M15x), EC 1.3.1.9
   14-methyl-trans-pentadec-2-enoyl-ACP + H+ + NADH => 14-methyl-pentadecanoyl-ACP + NAD+  (cytosol)
   Genes: HMPREF9523_RS11775

67. enoyl-[acyl-carrier-protein] reductase (NADH) (n-C16:0) (EAR160x), EC 1.3.1.9
   H+ + NADH + trans-Hexadec-2-enoyl-[acyl-carrier protein] => NAD+ + Palmitoyl-ACP (n-C16:0ACP)  (cytosol)
   Genes: HMPREF9523_RS11775

68. 3-oxoacyl-[acyl-carrier-protein] synthase (n-C18:0) (3OAS180), EC 2.3.1.41
   H+ + Malonyl-[acyl-carrier protein] + Palmitoyl-ACP (n-C16:0ACP) => 3-Oxooctadecanoyl-[acyl-carrier protein] + acyl carrier protein + CO2  (cytosol)
   Genes: HMPREF9523_RS02900 and HMPREF9523_RS02880

69. 3-oxoacyl-[acyl-carrier-protein] reductase (n-C18:0) (3OAR180), EC 1.1.1.100
   3-Oxooctadecanoyl-[acyl-carrier protein] + H+ + NADPH <=> (R)-3-Hydroxyoctadecanoyl-[acyl-carrier protein] + NADP+  (cytosol)
   Genes: HMPREF9523_RS02895 or HMPREF9523_RS07040

70. enoyl-[acyl-carrier-protein] reductase (NADH) (n-C18:0) (EAR180x), EC 1.3.1.9
   H+ + NADH + trans-octadec-2-enoyl-[acyl-carrier protein] => NAD+ + Octadecanoyl-ACP (n-C18:0ACP)  (cytosol)
   Genes: HMPREF9523_RS11775

71. enoyl-[acyl-carrier-protein] reductase (NADH) (n-C4:0) (EAR40x), EC 1.3.1.9
   But-2-enoyl-[acyl-carrier protein] + H+ + NADH => Butyryl-ACP (n-C4:0ACP) + NAD+  (cytosol)
   Genes: HMPREF9523_RS11775

72. 3-oxoacyl-[acyl-carrier-protein] synthase (n-C6:0) (3OAS60), EC 2.3.1.41
   Butyryl-ACP (n-C4:0ACP) + H+ + Malonyl-[acyl-carrier protein] => 3-Oxohexanoyl-[acyl-carrier protein] + acyl carrier protein + CO2  (cytosol)
   Genes: HMPREF9523_RS02900 and HMPREF9523_RS02880

73. 3-oxoacyl-[acyl-carrier-protein] reductase (n-C6:0) (3OAR60), EC 1.1.1.100
   3-Oxohexanoyl-[acyl-carrier protein] + H+ + NADPH <=> (R)-3-Hydroxyhexanoyl-[acyl-carrier protein] + NADP+  (cytosol)
   Genes: HMPREF9523_RS07040 or HMPREF9523_RS02895

74. 4-methyl-trans-pent-2-enoyl-ACPNAD+ oxidoreductase (A-specific) (EAR4M5x), EC 1.3.1.9
   4-methyl-trans-pent-2-enoyl-ACP + H+ + NADH => 4-methyl-pentanoyl-ACP + NAD+  (cytosol)
   Genes: HMPREF9523_RS11775

75. 4-methyl-pentanoyl-ACPmalonyl-[acyl-carrier-protein] C-acyltransferase (decarboxylating) (3OAS4M5), EC 2.3.1.41
   4-methyl-pentanoyl-ACP + H+ + Malonyl-[acyl-carrier protein] => 6-methyl-3-oxo-heptanoyl-ACP + acyl carrier protein + CO2  (cytosol)
   Genes: HMPREF9523_RS02900 and HMPREF9523_RS02880

76. 6-methyl-3-oxo-heptanoyl-ACPNADP+ oxidoreductase (3OAR6M7), EC 1.1.1.100
   6-methyl-3-oxo-heptanoyl-ACP + H+ + NADPH <=> 6-methyl-3-hydroxy-heptanoyl-ACP + NADP+  (cytosol)
   Genes: HMPREF9523_RS07040 or HMPREF9523_RS02895

77. enoyl-[acyl-carrier-protein] reductase (NADH) (n-C6:0) (EAR60x), EC 1.3.1.9
   H+ + NADH + trans-Hex-2-enoyl-[acyl-carrier protein] => Hexanoyl-ACP (n-C6:0ACP) + NAD+  (cytosol)
   Genes: HMPREF9523_RS11775

78. 3-oxoacyl-[acyl-carrier-protein] synthase (n-C8:0) (3OAS80), EC 2.3.1.41
   H+ + Hexanoyl-ACP (n-C6:0ACP) + Malonyl-[acyl-carrier protein] => 3-Oxooctanoyl-[acyl-carrier protein] + acyl carrier protein + CO2  (cytosol)
   Genes: HMPREF9523_RS02900 and HMPREF9523_RS02880

79. 3-oxoacyl-[acyl-carrier-protein] reductase (n-C8:0) (3OAR80), EC 1.1.1.100
   3-Oxooctanoyl-[acyl-carrier protein] + H+ + NADPH <=> (R)-3-Hydroxyoctanoyl-[acyl-carrier protein] + NADP+  (cytosol)
   Genes: HMPREF9523_RS07040 or HMPREF9523_RS02895

80. 6-methyl-trans-hept-2-enoyl-ACPNAD+ oxidoreductase (A-specific) (EAR6M7x), EC 1.3.1.9
   6-methyl-trans-hept-2-enoyl-ACP + H+ + NADH => 6-methyl-heptanoyl-ACP + NAD+  (cytosol)
   Genes: HMPREF9523_RS11775

81. 6-methyl-heptanoyl-ACPmalonyl-[acyl-carrier-protein] C-acyltransferase (decarboxylating) (3OAS6M7), EC 2.3.1.41
   6-methyl-heptanoyl-ACP + H+ + Malonyl-[acyl-carrier protein] => 8-methyl-3-oxo-nonanoyl-ACP + acyl carrier protein + CO2  (cytosol)
   Genes: HMPREF9523_RS02900 and HMPREF9523_RS02880

82. 8-methyl-3-oxo-nonanoyl-ACPNADP+ oxidoreductase (3OAR8M9), EC 1.1.1.100
   8-methyl-3-oxo-nonanoyl-ACP + H+ + NADPH <=> 8-methyl-3-hydroxy-nonanoyl-ACP + NADP+  (cytosol)
   Genes: HMPREF9523_RS07040 or HMPREF9523_RS02895

83. enoyl-[acyl-carrier-protein] reductase (NADH) (n-C8:0) (EAR80x), EC 1.3.1.9
   H+ + NADH + trans-Oct-2-enoyl-[acyl-carrier protein] => NAD+ + Octanoyl-ACP (n-C8:0ACP)  (cytosol)
   Genes: HMPREF9523_RS11775

84. 3-oxoacyl-[acyl-carrier-protein] synthase (n-C10:0) (3OAS100), EC 2.3.1.41
   H+ + Malonyl-[acyl-carrier protein] + Octanoyl-ACP (n-C8:0ACP) => 3-Oxodecanoyl-[acyl-carrier protein] + acyl carrier protein + CO2  (cytosol)
   Genes: HMPREF9523_RS02880 and HMPREF9523_RS02900

85. 3-oxoacyl-[acyl-carrier-protein] reductase (n-C10:0) (3OAR100), EC 1.1.1.100
   3-Oxodecanoyl-[acyl-carrier protein] + H+ + NADPH <=> (R)-3-Hydroxydecanoyl-[acyl-carrier protein] + NADP+  (cytosol)
   Genes: HMPREF9523_RS07040 or HMPREF9523_RS02895

86. 8-methyl-trans-non-2-enoyl-ACPNAD+ oxidoreductase (A-specific) (EAR8M9x), EC 1.3.1.9
   8-methyl-trans-non-2-enoyl-ACP + H+ + NADH => 8-methyl-nonanoyl-ACP + NAD+  (cytosol)
   Genes: HMPREF9523_RS11775

87. 8-methyl-nonanoyl-ACPmalonyl-[acyl-carrier-protein] C-acyltransferase (decarboxylating) (3OAS8M9), EC 2.3.1.41
   8-methyl-nonanoyl-ACP + H+ + Malonyl-[acyl-carrier protein] => 10-methyl-3-oxo-undecanoyl-ACP + acyl carrier protein + CO2  (cytosol)
   Genes: HMPREF9523_RS02880 and HMPREF9523_RS02900

88. 10-methyl-3-oxo-undecanoyl-ACPNADP+ oxidoreductase (3OAR10M11), EC 1.1.1.100
   10-methyl-3-oxo-undecanoyl-ACP + H+ + NADPH <=> 10-methyl-3-hydroxy-undecanoyl-ACP + NADP+  (cytosol)
   Genes: HMPREF9523_RS07040 or HMPREF9523_RS02895

89. Fatty-Acid- Coenzyme A Ligase (Tetradecanoate) (FACOAL140i), EC 6.2.1.3
   ATP + CoA + tetradecanoate (n-C14:0) => AMP + Diphosphate + Tetradecanoyl-CoA (n-C14:0CoA)  (cytosol)
   Genes: HMPREF9523_RS07290

90. C160 Fatty Acid Activation (FACOAL160i), EC 6.2.1.3
   ATP + CoA + Hexadecanoate (n-C16:0) => AMP + Palmitoyl-CoA (n-C16:0CoA) + Diphosphate  (cytosol)
   Genes: HMPREF9523_RS07290

91. Fatty-Acid- Coenzyme A Ligase (Hexadecenoate) (FACOAL161)
   ATP + CoA + Hexadecenoate (n-C16:1) <=> AMP + Hexadecenoyl-CoA (n-C16:1CoA) + Diphosphate  (cytosol)
   Genes: HMPREF9523_RS07290

92. C180 Fatty Acid Activation (FACOAL180i), EC 6.2.1.3
   ATP + CoA + octadecanoate (n-C18:0) => AMP + Diphosphate + Stearoyl-CoA (n-C18:0CoA)  (cytosol)
   Genes: HMPREF9523_RS07290

93. C181 Fatty Acid Activation (FACOAL181i), EC 6.2.1.3
   ATP + CoA + octadecenoate (n-C18:1) => AMP + Octadecenoyl-CoA (n-C18:1CoA) + Diphosphate  (cytosol)
   Genes: HMPREF9523_RS07290

94. fatty-acid--CoA ligase (ANTEISO15) (FACOALAI15), EC 6.2.1.3
   ATP + CoA + Fatty acid (Anteiso-C15:0) <=> fa4coa,Anteiso-C15:0 CoA Anteisopentadecanoyl-CoA + AMP + Diphosphate  (cytosol)
   Genes: HMPREF9523_RS07290

95. fatty-acid--CoA ligase (ANTEISO17) (FACOALAI17), EC 6.2.1.3
   ATP + CoA + Fatty acid (Anteiso-C17:0) <=> fa12coa,Anteiso-C17:0 CoA Anteisoheptadecanoyl-CoA + AMP + Diphosphate  (cytosol)
   Genes: HMPREF9523_RS07290

96. fatty-acid--CoA ligase (ISO14) (FACOALI14), EC 6.2.1.3
   ATP + CoA + Fatty acid (Iso-C14:0) <=> AMP + fa1coa,Iso-C14:0 CoA Isotetradecanoyl-CoA + Diphosphate  (cytosol)
   Genes: HMPREF9523_RS07290

97. fatty-acid--CoA ligase (ISO15) (FACOALI15), EC 6.2.1.3
   ATP + CoA + Fatty acid (Iso-C15:0) <=> AMP + fa3coa,Iso-C15:0 CoA Isopentadecanoyl-CoA + Diphosphate  (cytosol)
   Genes: HMPREF9523_RS07290

98. fatty-acid--CoA ligase (ISO16) (FACOALI16), EC 6.2.1.3
   ATP + CoA + Fatty acid (iso-C16:0) <=> AMP + fa6coa,Iso-C16:0 CoA Isohexadecanoyl-CoA + Diphosphate  (cytosol)
   Genes: HMPREF9523_RS07290

99. fatty-acid--CoA ligase (ISO17) (FACOALI17), EC 6.2.1.3
   ATP + CoA + Fatty acid (Iso-C17:0) <=> AMP + fa11coa, Iso-C17:0 CoA Isoheptadecanoyl-CoA + Diphosphate  (cytosol)
   Genes: HMPREF9523_RS07290

100. beta-ketoacyl-ACP synthase (KAS14), EC 2.3.1.41
   Acetyl-ACP + H+ + Malonyl-[acyl-carrier protein] => acyl carrier protein + Acetoacetyl-ACP + CO2  (cytosol)
   Genes: HMPREF9523_RS02880 and HMPREF9523_RS02900

101. 3-oxoacyl-[acyl-carrier-protein] reductase (n-C4:0) (3OAR40), EC 1.1.1.100
   Acetoacetyl-ACP + H+ + NADPH <=> (3R)-3-Hydroxyacyl-[acyl-carrier protein] + NADP+  (cytosol)
   Genes: HMPREF9523_RS07040 or HMPREF9523_RS02895

102. Palmitoyl Coenzyme A Hydrolase (RE0577C)
   arachidyl coenzyme A + H2O <=> arachidate + CoA + H+  (cytosol)
   Genes: WP_002289317.1